utex1 (iGEM-IISERP/Dry-Lab-2021): Porphyrin and chlorophyll metabolism
Organism: an organism or community that the file does not name
45 reactions and 41 genes.
The model file names no subsystems; reactions are grouped by the subsystem or pathway that their identifiers have in BiGG, VMH, KEGG or MetaCyc, so a group may be only a fragment of its pathway.

1. Protoporphyrin ferro-lyase, EC 4.99.1.1
   Protoporphyrin + Fe2+ => 2 H+ + Heme  (cytoplasm)
   Genes: M744_02380

2. Heme O synthase, EC 2.5.1.-
   H2O + Heme + Farnesyldiphosphate => PPi + hemeO  (cytoplasm)
   Genes: M744_03170

3. Mg-protoporphyrin IX magnesium-lyase, EC 6.6.1.1
   ATP + H2O + Protoporphyrin + Mg <=> ADP + Phosphate + 3 H+ + Mg-protoporphyrin IX  (cytoplasm)
   Genes: M744_00020 and M744_05685 and M744_04945

4. S-adenosyl-L-methionine:magnesium-protoporphyrin-IX, EC 2.1.1.11
   S-Adenosyl-L-methionine + Mg-protoporphyrin IX => S-Adenosyl-homocysteine + Mg-Protoporphyrin IX 13-monomethyl ester  (cytoplasm)
   Genes: M744_00770

5. magnesium-protoporphyrin-IX 13-monomethyl ester,NADPHoxygen (aerobic), EC 1.14.13.81
   H+ + O2 + NADPH + Mg-Protoporphyrin IX 13-monomethyl ester => H2O + NADP + 13(1)-Hydroxy-Mg-protoporphyrin IX 13-monomethyl ester  (cytoplasm)
   Genes: M744_06900

6. magnesium-protoporphyrin-IX 13-monomethyl ester,NADPHoxygen (aerobic), EC 1.14.13.81
   H+ + O2 + NADPH + 13(1)-Hydroxy-Mg-protoporphyrin IX 13-monomethyl ester => 2 H2O + NADP + 13(1)-Oxo-Mg-protoporphyrin IX 13-monomethyl ester  (cytoplasm)
   Genes: M744_06900

7. magnesium-protoporphyrin-IX 13-monomethyl ester,NADPHoxygen (aerobic), EC 1.14.13.81
   O2 + NADPH + 13(1)-Oxo-Mg-protoporphyrin IX 13-monomethyl ester => 2 H2O + NADP + Divinylprotochlorophyllide  (cytoplasm)
   Genes: M744_06900

8. chlorophyllide-a:NADP+ 7,8-oxidoreductase, EC 1.3.1.33
   2 H+ + NADPH + Divinylprotochlorophyllide => NADP + Divinyl chlorophyllide a  (cytoplasm)

9. chlorophyllide-a:NADP+ oxidoreductase, EC 1.3.1.75
   H+ + NADPH + Divinyl chlorophyllide a => NADP + Chlorophyllide  (cytoplasm)
   Genes: M744_09495 and M744_09490 and M744_07280 or M744_03720

10. chlorophyllide-a:phytyl-diphosphate phytyltransferase, EC 2.5.1.62
   Phytyl diphosphate + Chlorophyllide => PPi + Chlorophyll a  (cytoplasm)
   Genes: M744_05965

11. magnesium-protoporphyrin-IX 13-monomethyl ester,NADPHoxygen (anaerobic), EC 1.14.13.81
   O2 + NADPH + 13(1)-Oxo-Mg-protoporphyrin IX 13-monomethyl ester => 2 H2O + NADP + Divinylprotochlorophyllide  (cytoplasm)
   Genes: M744_06900

12. magnesium-protoporphyrin-IX 13-monomethyl ester,NADPHoxygen (anaerobic), EC 1.14.13.81
   H+ + O2 + NADPH + 13(1)-Hydroxy-Mg-protoporphyrin IX 13-monomethyl ester => 2 H2O + NADP + 13(1)-Oxo-Mg-protoporphyrin IX 13-monomethyl ester  (cytoplasm)
   Genes: M744_06900

13. magnesium-protoporphyrin-IX 13-monomethyl ester,NADPHoxygen (anaerobic), EC 1.14.13.81
   H+ + O2 + NADPH + Mg-Protoporphyrin IX 13-monomethyl ester => H2O + NADP + 13(1)-Hydroxy-Mg-protoporphyrin IX 13-monomethyl ester  (cytoplasm)
   Genes: M744_06900

14. S-Adenosyl-L-methionine:precorrin-4 C20-methyltransferase, EC 2.1.1.130
   H+ + S-Adenosyl-L-methionine + Precorrin 2 => S-Adenosyl-homocysteine + Precorrin 3A  (cytoplasm)
   Genes: M744_07185

15. Precorrin 3A + Oxygen <=> Precorrin 3B
   0.5 O2 + Precorrin 3A => Precorrin 3B  (cytoplasm)

16. S-Adenosyl-L-methionine:precorrin-3B C17-methyltransferase, EC 2.1.1.131
   S-Adenosyl-L-methionine + Precorrin 3B => 2 H+ + S-Adenosyl-homocysteine + Precorrin 4  (cytoplasm)
   Genes: M744_07180

17. S-adenosyl-L-methionine:precorrin-4 C11 methyltransferase, EC 2.1.1.133
   S-Adenosyl-L-methionine + Precorrin 4 => H+ + S-Adenosyl-homocysteine + Precorrin 5  (cytoplasm)
   Genes: M744_10495

18. Uroporphyrinogen I carboxy-lyase, EC 4.1.1.37
   4 H+ + UroporphyrinogenI => 4 CO2 + CoproporphyrinogenI  (cytoplasm)
   Genes: M744_11235

19. precorrin-6Y:NADP+ oxidoreductase, EC 1.3.1.54
   H+ + NADPH + Precorrin 6A => NADP + Precorrin 6B  (cytoplasm)
   Genes: M744_02990

20. S-Adenosyl-L-methionine:1-precorrin-6Y C5,15-methyltransferase, EC 2.1.1.132
   2 S-Adenosyl-L-methionine + Precorrin 6B => 2 H+ + CO2 + 2 S-Adenosyl-homocysteine + Precorrin 8  (cytoplasm)
   Genes: M744_13255 or M744_07200

21. Precorrin 8X 11,12-methylmutase, EC 5.4.1.2
   H+ + Precorrin 8 => Hydrogenobyrinate  (cytoplasm)
   Genes: M744_07190

22. Hydrogenobyrinate  <=> Hydrogenobyrinate a,c diamide, EC 6.3.5.9
   2 ATP + 2 H2O + 2 L-Glutamine + Hydrogenobyrinate => 2 ADP + 2 Phosphate + 2 H+ + 2 L-Glutamate + Hydrogenobyrinate diamide  (cytoplasm)
   Genes: M744_07175

23. L-Glutamate:tRNA(Glu) ligase (AMP-forming), EC 6.1.1.17
   H+ + ATP + L-Glutamate + tRNA-Glu => PPi + AMP + L-Glutamyl-tRNA-Glu  (cytoplasm)
   Genes: M744_04295 or M744_12110

24. L-glutamate-semialdehyde: NADP+, EC 1.2.1.70
   H+ + NADPH + L-Glutamyl-tRNA-Glu => NADP + L-Glutamate1-semialdehyde + tRNA-Glu  (cytoplasm)
   Genes: M744_00440

25. (S)-4-Amino-5-oxopentanoate 4,5-aminomutase, EC 5.4.3.8
   L-Glutamate1-semialdehyde => 5-Aminolevulinate  (cytoplasm)
   Genes: M744_13585

26. 5-Aminolevulinate hydro-lyase(adding 5-aminolevulinate and, EC 4.2.1.24
   2 5-Aminolevulinate => H+ + 2 H2O + Porphobilinogen  (cytoplasm)
   Genes: M744_07515

27. Porphobilinogen ammonia-lyase (polymerizing), EC 2.5.1.61
   H2O + 4 Porphobilinogen => 4 NH3 + Hydroxymethylbilane  (cytoplasm)
   Genes: M744_11870

28. Hydroxymethylbilane hydro-lyase(cyclizing), EC 4.2.1.75
   Hydroxymethylbilane => H2O + UroporphyrinogenIII  (cytoplasm)
   Genes: M744_01660

29. Uroporphyrinogen-III carboxy-lyase, EC 4.1.1.37
   4 H+ + UroporphyrinogenIII => 4 CO2 + CoproporphyrinogenIII  (cytoplasm)
   Genes: M744_11235

30. Coproporphyrinogen:oxygen oxidoreductase(decarboxylating), EC 1.3.3.3
   2 H+ + O2 + CoproporphyrinogenIII => 2 H2O + 2 CO2 + ProtoporphyrinogenIX  (cytoplasm)
   Genes: M744_13435

31. coproporphyrinogen-III:S-adenosyl-L-methionine, EC 1.3.99.22
   2 S-Adenosyl-L-methionine + CoproporphyrinogenIII => 2 CO2 + 2 L-Methionine + ProtoporphyrinogenIX + 2 5'-Deoxyadenosine  (cytoplasm)
   Genes: M744_04350 or M744_08225

32. hydrogenobyrinic-acid-a,c-diamide:cobalt cobalt-ligase (ADP-forming), EC 6.6.1.2
   ATP + H2O + Hydrogenobyrinate diamide + Co2+ => ADP + Phosphate + 2 H+ + Cob(II)yrinate diamide  (cytoplasm)

33. ATP:cob(I)yrinic acid-a,c-diamide Cobeta-adenosyltransferase, EC 2.5.1.17
   ATP + Cob(I)yrinate diamide => Triphosphate + Adenosyl cobyrinate diamide  (cytoplasm)
   Genes: M744_11315 and M744_11915

34. ATP:cobinamide Cobeta-adenosyltransferase, EC 2.5.1.17
   ATP + Cobinamide <=> Triphosphate + Adenosyl cobinamide  (cytoplasm)
   Genes: M744_11915 and M744_11315

35. cob(I)alamin adenosyltransferase, EC 2.5.1.17
   ATP + Cbl <=> Triphosphate + Calomide  (cytoplasm)
   Genes: M744_11315 and M744_11915

36. Adenosyl cobinamide kinase, EC 2.7.1.156
   ATP + Adenosyl cobinamide <=> ADP + H+ + Adenosyl cobinamide phosphate  (cytoplasm)
   Genes: M744_11750

37. Adenosyl cobinamide phosphate guanyltransferase, EC 2.7.1.156
   H+ + GTP + Adenosyl cobinamide phosphate => PPi + Adenosylcobinamide-GDP  (cytoplasm)
   Genes: M744_11750

38. Adenosylcobalamin 5'-phosphate synthase, EC 2.7.8.26
   Adenosylcobinamide-GDP + alpha-Ribazole => GMP + Calomide  (cytoplasm)
   Genes: M744_00695

39. adenosylcobyric acid synthase (glutamine-hydrolysing), EC 6.3.5.10
   4 ATP + 4 H2O + 4 L-Glutamine + Adenosyl cobyrinate diamide => 4 ADP + 4 Phosphate + 4 H+ + 4 L-Glutamate + Adenosylcobyric acid  (cytoplasm)
   Genes: M744_02000

40. adenosylcobyric acid:(R)-1-aminopropan-2-yl phosphate ligase, EC 6.3.1.10
   ATP + Adenosylcobyric acid + (R)-1-Aminopropan-2-yl phosphate => ADP + Phosphate + 2 H+ + Adenosyl cobinamide phosphate  (cytoplasm)
   Genes: M744_09375

41. adenosylcobyric acid:(R)-1-aminopropan-2-ol ligase (ADP-forming), EC 6.3.1.10
   ATP + Adenosylcobyric acid + 1-Aminopropan-2-ol => ADP + Phosphate + H+ + Adenosyl cobinamide  (cytoplasm)
   Genes: M744_09375

42. Nicotinate-nucleotide:dimethylbenzimidazole, EC 2.4.2.21
   Nicotinate ribonucleotide + Dimethylbenzimidazole <=> H+ + alpha-Ribazole 5'-phosphate + Niacin  (cytoplasm)
   Genes: M744_04975

43. alpha-ribazole 5-phosphate phosphatase, EC 3.1.3.73
   H2O + alpha-Ribazole 5'-phosphate => Phosphate + H+ + alpha-Ribazole  (cytoplasm)
   Genes: M744_06000

44. Hemoglobin:oxygen oxidoreductase (alpha-methylene-oxydizing,, EC 1.14.99.3
   3 O2 + FADH2 + Hemoglobin => 3 H2O + FAD + Biliverdin + CO + fe3 + Globin  (cytoplasm)
   Genes: M744_07160

45. (3Z)-phycocyanobilin:ferredoxin oxidoreductase, EC 1.3.7.5
   4 H+ + 2 Reduced ferredoxin + Biliverdin <=> 2 Oxidized ferredoxin + (3Z)-Phycocyanobilin  (cytoplasm)
   Genes: M744_10520

Genes: M744_07515, M744_11870, M744_02380, M744_13585, M744_01660, M744_11235, M744_13435, M744_00020, M744_05685, M744_04945, M744_07185, M744_00770, M744_02990, M744_07190, M744_10495, M744_11315, M744_11915, M744_11750, M744_00695, M744_02000, M744_06900, M744_09495, M744_09490, M744_07280, M744_03720, M744_05965, M744_09375, M744_04350, M744_08225, M744_04295, M744_12110, M744_10520, M744_00440, M744_07175, M744_06000, M744_04975, M744_13255, M744_07200, M744_07180, M744_03170, M744_07160